Path2Models BMID000000141674: Fructose and mannose metabolism
Organism: Methanocella conradii (strain DSM 24694 / JCM 17849 / CGMCC 1.5162 / HZ254)
9 reactions and 9 genes.
The model assigns no subsystems; reactions are grouped by the KEGG pathway of their KEGG reaction, so a group may be only a fragment of its pathway. Arrows are two-way because the pipeline did not curate directions.

1. D-fructose-1,6-bisphosphate D-glyceraldehyde-3-phosphate-lyase (glycerone-phosphate-forming), EC 4.1.2.13
   D-fructofuranose 1,6-bisphosphate(4-) ⇌ D-glyceraldehyde 3-phosphate + glycerone phosphate  (intracellular)
   Genes: MTC_RS01930 [Mtc_0384] or MTC_RS06885 [Mtc_1383] or MTC_RS12470 [Mtc_2501]
   KEGG R01068, R01070

2. D-glyceraldehyde-3-phosphate aldose-ketose-isomerase, EC 5.3.1.1
   glycerone phosphate ⇌ D-glyceraldehyde 3-phosphate  (intracellular)
   Genes: tpiA [Mtc_0382]
   KEGG R01015

3. D-Fructose 1-phosphate D-glyceraldehyde-3-phosphate-lyase, EC 4.1.2.13
   D-glyceraldehyde + glycerone phosphate ⇌ D-fructofuranose 1-phosphate(2-)  (intracellular)
   Genes: MTC_RS01930 [Mtc_0384] or MTC_RS06885 [Mtc_1383] or MTC_RS12470 [Mtc_2501]
   KEGG R02568

4. L-Fuculose-1-phosphate lactaldehyde-lyase, EC 4.1.2.17
   (S)-lactaldehyde + glycerone phosphate ⇌ L-fuculose 1-phosphate(2-)  (intracellular)
   Genes: MTC_RS02480 [Mtc_0496]
   KEGG R02262

5. ATP:D-fructose-6-phosphate 1-phosphotransferase, EC 2.7.1.11
   H(+) + D-fructofuranose 1,6-bisphosphate(4-) + ADP ⇌ ATP + beta-D-fructofuranose 6-phosphate(2-)  (intracellular)
   Genes: MTC_RS07940 [Mtc_1593] or MTC_RS12475 [Mtc_2502]
   KEGG R00756, R04779

6. D-Fructose-1,6-bisphosphate 1-phosphohydrolase, EC 3.1.3.11
   H2O + D-fructofuranose 1,6-bisphosphate(4-) ⇌ beta-D-fructofuranose 6-phosphate(2-) + phosphate  (intracellular)
   Genes: MTC_RS07940 [Mtc_1593] or MTC_RS12475 [Mtc_2502]
   KEGG R00762, R04780

7. diphosphate:D-fructose-6-phosphate 1-phosphotransferase, EC 2.7.1.90
   H(+) + D-fructofuranose 1,6-bisphosphate(4-) + phosphate ⇌ diphosphate(3-) + beta-D-fructofuranose 6-phosphate(2-)  (intracellular)
   Genes: MTC_RS07940 [Mtc_1593] or MTC_RS12475 [Mtc_2502]
   KEGG R00764, R02073

8. D-mannose 6-phosphate 1,6-phosphomutase, EC 5.4.2.8
   alpha-D-mannose 1-phosphate(2-) ⇌ D-mannopyranose 6-phosphate(2-)  (intracellular)
   Genes: glmM [Mtc_1252]
   KEGG R01818

9. GDP-mannose 4,6-hydro-lyase (GDP-4-dehydro-6-deoxy-D-mannose-forming), EC 4.2.1.47
   H2O + GDP-4-dehydro-6-deoxy-alpha-D-mannose(2-) ⇌ GDP-alpha-D-mannose  (intracellular)
   Genes: gmd [Mtc_0628]
   KEGG R00888

Genes: MTC_RS01930, MTC_RS06885, MTC_RS12470, tpiA, MTC_RS07940, MTC_RS12475, glmM, gmd, MTC_RS02480